iPS189_v4 (Waschina/gapseqEval): Folate Metabolism
Organism: Mycoplasmoides genitalium G37
3 reactions and 2 genes.
The model file names no subsystems; reactions are grouped by the subsystem or pathway that their identifiers have in BiGG, VMH, KEGG or MetaCyc, so a group may be only a fragment of its pathway.

1. dihydrofolate reductase (DHFOR2), EC 1.5.1.3
   NADP+ + 7,8-Dihydrofolate => Folate + NADPH  (cytoplasm)
   Genes: MG228

2. methylenetetrahydrofolate dehydrogenase (NADP) (MTHFD), EC 1.5.1.5
   NADP+ + 5,10-Methylenetetrahydrofolate <=> NADPH + 5,10-Methenyltetrahydrofolate  (cytoplasm)
   Genes: MG013

3. methenyltetrahydrofolate cyclohydrolase (MTHFC), EC 3.5.4.9
   H2O + 5,10-Methenyltetrahydrofolate <=> H+ + 10-Formyltetrahydrofolate  (cytoplasm)
   Genes: MG013

Genes: MG228, MG013